Peptide metabolism in Salmonella enterica subsp enterica serovar Enteritidis str LA5
Subsystem of AGORA2 Salmonella enterica subsp enterica serovar Enteritidis str LA5, a genome-scale metabolic model of Salmonella enterica subsp enterica serovar Enteritidis str LA5, version 2.01. It holds 18 reactions and 9 genes.

reaction | equation | compartment | EC | gene rule | PMID
ALAASP1c: Hydrolysis of L-alanyl-L-aspartate | L-alanyl-L-aspartate + H2O ⇌ L-alanine + L-aspartate | cytosol | 3.4.11.23 | (SELA5_RS18860 or WP_001018214.1) or SELA5_RS13515 or SELA5_RS19595 or SELA5_RS09545 or SELA5_RS10120 or (WP_000133534.1 or SELA5_RS09170) or (SELA5_RS10120 or SELA5_RS01465) | -
ALAGLN1c: Hydrolysis of L-alanyl-L-glutamine | L-alanyl-L-glutamine + H2O ⇌ L-alanine + L-glutamine | cytosol | 3.4.11.23 | (WP_001018214.1 or SELA5_RS18860) or SELA5_RS13515 or SELA5_RS19595 or SELA5_RS09545 or SELA5_RS10120 or (SELA5_RS09170 or WP_000133534.1) or (SELA5_RS01465 or SELA5_RS10120) | -
ALAGLU1c: Hydrolysis of L-alanyl-L-glutamate | L-alanyl-L-glutamate + H2O ⇌ L-alanine + L-glutamate | cytosol | 3.4.11.23 | (SELA5_RS18860 or WP_001018214.1) or SELA5_RS13515 or SELA5_RS19595 or SELA5_RS09545 or SELA5_RS10120 or (WP_000133534.1 or SELA5_RS09170) or (SELA5_RS01465 or SELA5_RS10120) | -
ALAGLY1c: Hydrolysis of L-alanylglycine | L-alanylglycine + H2O ⇌ L-alanine + Glycine | cytosol | 3.4.11.23 | (WP_001018214.1 or SELA5_RS18860) or SELA5_RS13515 or SELA5_RS19595 or SELA5_RS09545 or SELA5_RS10120 or (WP_000133534.1 or SELA5_RS09170) or (SELA5_RS10120 or SELA5_RS01465) | -
ALAHIS1c: Hydrolysis of L-alanyl-L-histidine | L-alanyl-L-histidine + H2O ⇌ L-alanine + L-histidine | cytosol | 3.4.11.23 | (WP_001018214.1 or SELA5_RS18860) or SELA5_RS13515 or SELA5_RS19595 or SELA5_RS09545 or SELA5_RS10120 or (SELA5_RS09170 or WP_000133534.1) or (SELA5_RS01465 or SELA5_RS10120) | -
ALALEU1c: Hydrolysis of L-alanyl-L-leucine | L-alanyl-L-leucine + H2O ⇌ L-alanine + L-leucine | cytosol | 3.4.11.23 | (SELA5_RS18860 or WP_001018214.1) or SELA5_RS13515 or SELA5_RS19595 or SELA5_RS09545 or SELA5_RS10120 or (SELA5_RS09170 or WP_000133534.1) or (SELA5_RS10120 or SELA5_RS01465) | -
ALATHR1c: Hydrolysis of L-alanyl-L-threonine | L-alanyl-L-threonine + H2O ⇌ L-alanine + L-threonine | cytosol | 3.4.11.23 | (WP_001018214.1 or SELA5_RS18860) or SELA5_RS13515 or SELA5_RS19595 or SELA5_RS09545 or SELA5_RS10120 or (SELA5_RS09170 or WP_000133534.1) or (SELA5_RS10120 or SELA5_RS01465) | -
METALA1c: Hydrolysis of L-methionyl-L-alanine | H2O + L-methionyl-L-alanine ⇌ L-alanine + L-methionine | cytosol | 3.4.11.23 | (WP_001018214.1 or SELA5_RS18860) or SELA5_RS13515 or SELA5_RS19595 or SELA5_RS09545 or SELA5_RS10120 or (SELA5_RS09170 or WP_000133534.1) or (SELA5_RS10120 or SELA5_RS01465) | -
GLYMET1c: Hydrolysis of Glycyl-L-methionine | Glycyl-L-methionine + H2O ⇌ Glycine + L-methionine | cytosol | 3.4.11.23 | (WP_001018214.1 or SELA5_RS18860) or SELA5_RS13515 or SELA5_RS19595 or SELA5_RS09545 or SELA5_RS10120 or (WP_000133534.1 or SELA5_RS09170) or (SELA5_RS01465 or SELA5_RS10120) | -
GLYASN1c: Hydrolysis of Glycyl-L-asparagine | Glycyl-L-asparagine + H2O ⇌ L-asparagine + Glycine | cytosol | 3.4.11.23 | (WP_001018214.1 or SELA5_RS18860) or SELA5_RS13515 or SELA5_RS19595 or SELA5_RS09545 or SELA5_RS10120 or (WP_000133534.1 or SELA5_RS09170) or (SELA5_RS10120 or SELA5_RS01465) | -
GLYASP1c: Hydrolysis of Glycyl-L-aspartate | Glycyl-L-aspartate + H2O ⇌ L-aspartate + Glycine | cytosol | 3.4.11.23 | (WP_001018214.1 or SELA5_RS18860) or SELA5_RS13515 or SELA5_RS19595 or SELA5_RS09545 or SELA5_RS10120 or (WP_000133534.1 or SELA5_RS09170) or (SELA5_RS01465 or SELA5_RS10120) | -
GLYGLN1c: Hydrolysis of Glycyl-L-glutamine | Glycyl-L-glutamine + H2O ⇌ L-glutamine + Glycine | cytosol | 3.4.11.23 | (SELA5_RS18860 or WP_001018214.1) or SELA5_RS13515 or SELA5_RS19595 or SELA5_RS09545 or SELA5_RS10120 or (WP_000133534.1 or SELA5_RS09170) or (SELA5_RS10120 or SELA5_RS01465) | -
GLYGLU1c: Hydrolysis of Glycyl-L-glutamate | Glycyl-L-glutamate + H2O ⇌ L-glutamate + Glycine | cytosol | 3.4.11.23 | (SELA5_RS18860 or WP_001018214.1) or SELA5_RS13515 or SELA5_RS19595 or SELA5_RS09545 or SELA5_RS10120 or (WP_000133534.1 or SELA5_RS09170) or (SELA5_RS01465 or SELA5_RS10120) | -
GLYLEUHYDROc: Hydrolysis of Glycylleucine | Glycylleucine + H2O ⇌ Glycine + L-leucine | cytosol | 3.4.11.2 | (SELA5_RS18860 or WP_001018214.1) or SELA5_RS13515 or SELA5_RS19595 or SELA5_RS09545 or SELA5_RS10120 or (SELA5_RS09170 or WP_000133534.1) or (SELA5_RS01465 or SELA5_RS10120) | -
GLYPHEHYc: Hydrolysis of Glycylphenylalanine | Glycylphenylalanine + H2O ⇌ Glycine + L-phenylalanine | cytosol | 3.4.11.2 | (SELA5_RS18860 or WP_001018214.1) or SELA5_RS13515 or SELA5_RS19595 or SELA5_RS09545 or SELA5_RS10120 or (WP_000133534.1 or SELA5_RS09170) or (SELA5_RS01465 or SELA5_RS10120) | -
GLYPROPRO1c: Hydrolysis of Prolylglycine | Glycylproline + H2O ⇌ Glycine + L-proline | cytosol | 3.4.13.18 | (SELA5_RS18860 or WP_001018214.1) or SELA5_RS13515 or SELA5_RS19595 or SELA5_RS09545 or SELA5_RS10120 or (SELA5_RS09170 or WP_000133534.1) or (SELA5_RS01465 or SELA5_RS10120) | -
GLYTYR1c: Hydrolysis of Glycyl-L-tyrosine | Glycyl-L-tyrosine + H2O ⇌ Glycine + L-tyrosine | cytosol | 3.4.11.23 | (SELA5_RS18860 or WP_001018214.1) or SELA5_RS13515 or SELA5_RS19595 or SELA5_RS09545 or SELA5_RS10120 or (WP_000133534.1 or SELA5_RS09170) or (SELA5_RS01465 or SELA5_RS10120) | -
AMPTASEGC: Gly-Cys aminopeptidase | Gly-Cys + H2O → L-cysteine + Glycine | cytosol | - | (SELA5_RS18860 or WP_001018214.1) or SELA5_RS13515 or SELA5_RS19595 or SELA5_RS09545 or SELA5_RS10120 or (WP_000133534.1 or SELA5_RS09170) or (SELA5_RS10120 or SELA5_RS01465) | -